Organism: Escherichia coli K-12 MG1655
Source: ECMDB

Reactions of these enzymes among the pathway's metabolites
1. Dihydroxyacetone phosphate + Hydrogen Ion + NADPH => NADP + Glycerol 3-phosphate; enzyme: Glycerol-3-phosphate dehydrogenase [NAD(P)+] (gpsA)
2. DG(12:0/19:1(9Z)/0:0) + Cytidine triphosphate + Hydrogen Ion => CDP-DG(12:0/19:1(9Z)) + Pyrophosphate; enzyme: Phosphatidate cytidylyltransferase (cdsA)

Proteins
1-acyl-sn-glycerol-3-phosphate acyltransferase (plsC, b3018, P26647); Acyl carrier protein (acpP, b1094, P0A6A8); CDP-diacylglycerol--serine O-phosphatidyltransferase (pssA, b2585, P23830); Glycerol-3-phosphate acyltransferase (plsB, b4041, P0A7A7); Glycerol-3-phosphate dehydrogenase [NAD(P)+] (gpsA, b3608, P0A6S7); Phosphatidate cytidylyltransferase (cdsA, b0175, P0ABG1); Phosphatidylserine decarboxylase proenzyme (psd, b4160, P0A8K1)

Metabolites
CDP-DG(12:0/19:1(9Z)); Carbon dioxide; Coenzyme A; Cytidine monophosphate; Cytidine triphosphate; DG(12:0/19:1(9Z)/0:0); DG(19:1(9Z)/18:1(9Z)/0:0); Dihydroxyacetone phosphate; Glycerol 3-phosphate; Hydrogen ion; L-Serine; LPA(18:1(9Z)/0:0); NADP; NADPH; Octadecenoyl-CoA (N-C18:1CoA); PE(12:0(3-OH)/19:iso); PS(12:0(3-OH)/19:iso); Pyrophosphate; Stearoyl-CoA

Pathway: phospholipid biosynthesis CDP-DG(12:0/19:1(9Z)) II (PW001848)